Nucleotide Salvage Pathway in an organism or community that the file does not name
Subsystem of SRR9220387.asm1 (Gibbons-Lab/2021_microbiome_course_data), a genome-scale metabolic model of an organism or community that the file does not name. It holds 151 reactions and 130 genes.
The model file names no subsystems; reactions are grouped by the subsystem or pathway that their identifiers have in BiGG, VMH, KEGG or MetaCyc, so a group may be only a fragment of its pathway.

- 2',3'-Cyclic UMP + H2O → 3 UMP + H+ in the periplasm. 2',3'-cyclic-nucleotide phosphodiesterase (UMP) (periplasm) (EC 3.1.4.16), encoded by k141_2_171.
- 3 UMP + H2O → Phosphate + Uridine in the periplasm. 3'-nucleotidase (UMP) (periplasm) (EC 3.1.3.6), encoded by k141_149_10 or k141_2_171.
- 2',3'-Cyclic CMP + H2O → 3 CMP + H+ in the periplasm. 2',3'-cyclic-nucleotide phosphodiesterase (CMP) (periplasm) (EC 3.1.4.16), encoded by k141_2_171.
- 3 CMP + H2O → Cytidine + Phosphate in the periplasm. 3'-nucleotidase (CMP) (periplasm) (EC 3.1.3.6), encoded by k141_149_10 or k141_2_171 or k141_37_87.
- 2',3'-Cyclic AMP + H2O → 3 AMP + H+ in the periplasm. 2',3'-cyclic-nucleotide phosphodiesterase (AMP) (periplasm) (EC 3.1.4.16), encoded by k141_2_171.
- 3 AMP + H2O → Adenosine + Phosphate in the periplasm. 3'-nucleotidase (AMP) (periplasm) (EC 3.1.3.6), encoded by k141_149_10 or k141_2_171 or k141_37_87.
- 2',3'-Cyclic GMP + H2O → Guanosine 3 phosphate + H+ in the periplasm. 2',3'-cyclic-nucleotide phosphodiesterase (GMP) (periplasm) (EC 3.1.4.16), encoded by k141_2_171.
- Guanosine 3 phosphate + H2O → Guanosine + Phosphate in the periplasm. 3'-nucleotidase (GMP) (periplasm) (EC 3.1.3.6), encoded by k141_149_10 or k141_2_171.
- AMP + ATP ⇌ 2 ADP in the cytosol. Adenylate kinase (EC 2.7.4.3), encoded by k141_97_85.
- AMP + GTP ⇌ ADP + GDP in the cytosol. Adentylate kinase (GTP) (EC 2.7.4.10, 2.7.4.4), encoded by k141_97_85.
- ATP → CAMP + Diphosphate in the cytosol. Adenylate cyclase (EC 4.6.1.1), encoded by k141_112_11 or k141_129_38.
- CAMP + H2O → AMP + H+ in the cytosol. 3',5'-cyclic-nucleotide phosphodiesterase (EC 3.1.4.17, 3.1.4.53), encoded by k141_152_67 or k141_19_14.
- ADPribose + H2O → AMP + 2 H+ + Alpha-D-Ribose 5-phosphate in the cytosol. ADPribose diphosphatase (EC 3.6.1.13), encoded by k141_152_69 or k141_165_54 or k141_44_40 or k141_4_140.
- AMP + H2O → Adenine + Alpha-D-Ribose 5-phosphate in the cytosol. AMP nucleosidase (EC 3.2.2.4), encoded by k141_36_70.
- Adenine + H2O + H+ → Hypoxanthine + Ammonium in the cytosol. Adenine deaminase (EC 3.5.4.2), encoded by k141_112_7.
- H2O + Hypoxanthine + Nicotinamide adenine dinucleotide → H+ + Nicotinamide adenine dinucleotide - reduced + Xanthine in the cytosol. Hypoxanthine dehydrogenase (EC 1.17.1.4), encoded by k141_39_30 or k141_39_32 or k141_39_39 or k141_39_45 or (k141_26_89 and k141_39_31) or (k141_39_30 and k141_39_31) or (k141_39_30 and k141_39_32) or (k141_39_32 and k141_39_44) or (k141_39_30 and k141_39_31 and k141_39_32).
- Phosphate + Xanthosine ⇌ Alpha-D-Ribose 1-phosphate + Xanthine in the cytosol. Purine-nucleoside phosphorylase (Xanthosine) (EC 2.4.2.-, 2.4.2.1), encoded by k141_44_158 or k141_89_133.
- Adenosine + Phosphate ⇌ Adenine + Alpha-D-Ribose 1-phosphate in the cytosol. Purine-nucleoside phosphorylase (Adenosine) (EC 2.4.2.1), encoded by k141_44_158 or k141_89_133.
- Adenine + 5-Phospho-alpha-D-ribose 1-diphosphate → AMP + Diphosphate in the cytosol. Adenine phosphoribosyltransferase (EC 2.4.2.7, 2.4.2.8), encoded by k141_44_16 or k141_97_80.
- Deoxyadenosine + Phosphate ⇌ 2-Deoxy-D-ribose 1-phosphate + Adenine in the cytosol. Purine-nucleoside phosphorylase (Deoxyadenosine) (EC 2.4.2.1), encoded by k141_44_158 or k141_89_133.
- Deoxyuridine + Phosphate ⇌ 2-Deoxy-D-ribose 1-phosphate + Uracil in the cytosol. Deoxyuridine phosphorylase (EC 2.4.2.1, 2.4.2.2, 2.4.2.3, 2.4.2.4), encoded by k141_129_67 or k141_44_158 or k141_44_160 or k141_89_133.
- Deoxyguanosine + Phosphate ⇌ 2-Deoxy-D-ribose 1-phosphate + Guanine in the cytosol. Purine-nucleoside phosphorylase (Deoxyguanosine) (EC 2.4.2.1, 2.4.2.4), encoded by k141_44_158 or k141_89_133.
- Deoxyinosine + Phosphate ⇌ 2-Deoxy-D-ribose 1-phosphate + Hypoxanthine in the cytosol. Purine-nucleoside phosphorylase (Deoxyinosine) (EC 2.4.2.1, 2.4.2.4), encoded by k141_44_158 or k141_89_133.
- Phosphate + Thymidine ⇌ 2-Deoxy-D-ribose 1-phosphate + Thymine in the cytosol. Thymidine phosphorylase (EC 2.4.2.2, 2.4.2.4), encoded by k141_44_160 or k141_89_133.
- Hypoxanthine + 5-Phospho-alpha-D-ribose 1-diphosphate → IMP + Diphosphate in the cytosol. Hypoxanthine phosphoribosyltransferase (Hypoxanthine) (EC 2.4.2.8), encoded by k141_26_100 or k141_44_16.
- H2O + IMP → Inosine + Phosphate in the cytosol. 5'-nucleotidase (IMP) (EC 3.1.3.5, 3.1.3.99), encoded by k141_165_56 or k141_37_87 or k141_97_91 or k141_9_13.
- H2O + Inosine → Hypoxanthine + D-Ribose in the cytosol. Inosine hydrolase (EC 3.2.2.1, 3.2.2.2, 3.2.2.8), encoded by k141_147_114 or k141_44_107 or k141_51_86.
- Inosine + Phosphate ⇌ Hypoxanthine + Alpha-D-Ribose 1-phosphate in the cytosol. Purine-nucleoside phosphorylase (Inosine) (EC 2.4.2.1, 2.4.2.15), encoded by k141_44_158 or k141_89_133.
- Guanosine + Phosphate ⇌ Guanine + Alpha-D-Ribose 1-phosphate in the cytosol. Purine-nucleoside phosphorylase (Guanosine) (EC 2.4.2.1, 2.4.2.15), encoded by k141_44_158 or k141_89_133.
- Guanine + H2O + H+ → Ammonium + Xanthine in the cytosol. Guanine deaminase (EC 3.5.4.3), encoded by k141_146_18 or k141_39_47.
- H2O + Nicotinamide adenine dinucleotide + Xanthine → H+ + Nicotinamide adenine dinucleotide - reduced + Urate in the cytosol. Xanthine dehydrogenase (EC 1.17.1.4), encoded by k141_26_87 or k141_39_32 or k141_39_39 or k141_39_45 or (k141_26_89 and k141_39_31) or (k141_39_30 and k141_39_31) or (k141_39_30 and k141_39_32) or (k141_39_32 and k141_39_44) or (k141_39_30 and k141_39_31 and k141_39_32).
- 5-Phospho-alpha-D-ribose 1-diphosphate + Xanthine → Diphosphate + Xanthosine 5'-phosphate in the cytosol. Xanthine phosphoribosyltransferase (EC 2.4.2.22, 2.4.2.8), encoded by k141_26_100 or k141_44_16.
- H2O + Xanthosine 5'-phosphate → Phosphate + Xanthosine in the cytosol. 5'-nucleotidase (XMP) (EC 3.1.3.5), encoded by k141_2_171 or k141_37_87 or k141_97_91 or k141_9_13.
- H2O + Xanthosine → D-Ribose + Xanthine in the cytosol. Xanthosine hydrolase (EC 3.2.2.1), encoded by k141_147_114 or k141_44_107 or k141_51_86.
- Guanine + 5-Phospho-alpha-D-ribose 1-diphosphate → GMP + Diphosphate in the cytosol. Guanine phosphoribosyltransferase (EC 2.4.2.22, 2.4.2.7, 2.4.2.8), encoded by k141_26_100 or k141_44_16 or k141_97_80.
- ATP + GMP ⇌ ADP + GDP in the cytosol. Guanylate kinase (GMP:ATP) (EC 2.7.4.8), encoded by k141_65_52.
- GMP + H2O → Guanosine + Phosphate in the cytosol. 5'-nucleotidase (GMP) (EC 3.1.3.5), encoded by k141_165_56 or k141_2_171 or k141_2_40 or k141_37_87 or k141_51_98 or k141_97_91 or k141_9_13.
- ATP + Guanosine → ADP + GMP + H+ in the cytosol. Guanosine kinase (EC 2.7.1.73), encoded by k141_97_88.
- Phosphate + Uridine ⇌ Alpha-D-Ribose 1-phosphate + Uracil in the cytosol. Pyrimidine-nucleoside phosphorylase (uracil) (EC 2.4.2.2, 2.4.2.3), encoded by k141_129_67 or k141_44_160.
- 5,6-dihydrouracil + Nicotinamide adenine dinucleotide ⇌ H+ + Nicotinamide adenine dinucleotide - reduced + Uracil in the cytosol. Dihydrouracil dehydrogenase (NAD) (EC 1.3.1.1), encoded by k141_147_98 or k141_147_99 or (k141_147_98 and k141_147_99).
- H+ + Nicotinamide adenine dinucleotide - reduced + O2 + Uracil → Nicotinamide adenine dinucleotide + Ureidoacrylate peracid in the cytosol. Pyrimidine oxygenase, encoded by k141_29_38 or (k141_29_33 and k141_29_38).
- H2O + Ureidoacrylate peracid → Carbamate + H+ + Peroxyaminoacrylate in the cytosol. Peroxyureidoacrylate hydrolase (EC 3.5.1.110), encoded by k141_29_34.
- Carbamate + 2 H+ → CO2 + Ammonium in the cytosol. Carbamate deaminase (EC 3.5.1.110, 4.2.1.104), spontaneous (no gene).
- Nicotinamide adenine dinucleotide - reduced + Peroxyaminoacrylate → 3-Aminoacrylate + H2O + Nicotinamide adenine dinucleotide in the cytosol. Peroxyaminoacrylate reductase, encoded by k141_29_35.
- 3-Aminoacrylate + H2O + H+ → Malonate semialdehyde + Ammonium in the cytosol. 3-aminoacrylate hydrolase (EC 3.5.1.-), encoded by k141_29_36.
- 5-Phospho-alpha-D-ribose 1-diphosphate + Uracil → Diphosphate + UMP in the cytosol. Uracil phosphoribosyltransferase (EC 2.4.2.9), encoded by k141_89_217.
- H2O + UMP → Phosphate + Uridine in the cytosol. 5'-nucleotidase (UMP) (EC 3.1.3.5), encoded by k141_2_171 or k141_2_45 or k141_37_87 or k141_51_98 or k141_97_91 or k141_9_13.
- ATP + Uridine → ADP + H+ + UMP in the cytosol. Uridine kinase  ATPUridine (EC 2.7.1.213, 2.7.1.48), encoded by k141_147_8.
- ATP + UMP ⇌ ADP + UDP in the cytosol. UMP kinase (EC 2.7.4.14, 2.7.4.22, 2.7.4.4), encoded by k141_141_30 or k141_44_7 or k141_97_126 or (k141_141_30 and k141_97_126).
- GTP + Uridine → GDP + H+ + UMP in the cytosol. Uridine kinase (GTP:Uridine) (EC 2.7.1.48), encoded by k141_147_8.
- ATP + Inosine → ADP + H+ + IMP in the cytosol. Insosine kinase (EC 2.7.1.73), encoded by k141_97_88.
- 2 ATP + H+ → P1,P4-Bis(5'-adenosyl) tetraphosphate + Diphosphate in the cytosol. Ap4A synthetase (EC 2.7.7), encoded by k141_148_11 or k141_1_8 or k141_39_54.
- P1,P4-Bis(5'-adenosyl) tetraphosphate + H2O → 2 ADP + 2 H+ in the cytosol. Ap4A hydrolase (EC 3.6.1.41), encoded by k141_44_87.
- ATP + H2O + H+ → ITP + Ammonium in the cytosol. ATP amine hydrolysis (spontaneous) (EC 3.5.4.17, 3.5.4.18), spontaneous (no gene).
- AMP + ITP ⇌ ADP + IDP in the cytosol. Adentylate kinase (ITP), encoded by k141_97_85.
- H2O + ITP → H+ + IDP + Phosphate in the cytosol. Nucleoside-triphosphatase (ITP) (EC 3.6.1.5), encoded by k141_2_220 or k141_44_143.
- H2O + ITP → H+ + IMP + Diphosphate in the cytosol. Nucleoside triphosphate pyrophosphorylase (itp) (EC 3.6.1.-, 3.6.1.8, 3.6.1.9), encoded by k141_163_17 or k141_37_125.
- Cytosine + H2O + H+ → Ammonium + Uracil in the cytosol. Cytosine deaminase (EC 3.5.4.1), encoded by k141_146_18 or k141_26_31.
- ATP + CMP ⇌ ADP + CDP in the cytosol. Cytidylate kinase (CMP) (EC 2.7.4.14, 2.7.4.25), encoded by k141_44_7 or k141_97_126.
- CDP + H2O → CMP + H+ + Phosphate in the cytosol. CDP phosphohydrolase (EC 3.6.1.5, 3.6.1.6), encoded by k141_65_21.
- ATP + CDP ⇌ ADP + CTP in the cytosol. Nucleoside-diphosphate kinase (ATP:CDP) (EC 2.7.4.6), encoded by k141_48_40 or k141_89_241 or k141_97_85.
- CTP + H2O → CDP + H+ + Phosphate in the cytosol. Nucleoside-triphosphatase (CTP) (EC 3.6.1.15, 3.6.1.5), encoded by k141_2_220 or k141_65_47.
- CDP + H+ + Phosphoenolpyruvate → CTP + Pyruvate in the cytosol. Pyruvate kinase(4) (EC 2.7.1.40), encoded by k141_48_40 or k141_4_43.
- CTP + H2O → CMP + H+ + Diphosphate in the cytosol. Nucleoside triphosphate pyrophosphorylase (ctp) (EC 3.6.1.65, 3.6.1.8, 3.6.1.9), encoded by k141_37_125 or k141_4_140.
- CTP + Reduced thioredoxin → DCTP + H2O + Oxidized thioredoxin in the cytosol. Ribonucleoside triphosphate reductase  CTP (EC 1.17.4.2), encoded by k141_129_16 or k141_2_146.
- DCTP + H2O + H+ → DUTP + Ammonium in the cytosol. DCTP deaminase (EC 3.5.4.13), encoded by k141_147_7.
- DUTP + H2O → DUMP + H+ + Diphosphate in the cytosol. DUTP diphosphatase (EC 3.6.1.-, 3.6.1.23, 3.6.1.9), encoded by k141_37_125 or k141_65_44 or k141_89_1.
- DUMP + H2O → Deoxyuridine + Phosphate in the cytosol. 5'-nucleotidase (dUMP) (EC 3.1.3.5, 3.1.3.89), encoded by k141_2_171 or k141_2_40 or k141_2_45 or k141_37_87 or k141_89_39.
- ATP + Deoxyuridine → ADP + DUMP + H+ in the cytosol. Deoxyuridine kinase (ATP:Deoxyuridine) (EC 2.7.1.145, 2.7.1.21), encoded by k141_164_59.
- DUMP + 5,10-Methylenetetrahydrofolate → 7,8-Dihydrofolate + DTMP in the cytosol. Thymidylate synthase (EC 2.1.1.45), encoded by k141_37_166.
- ATP + DTMP ⇌ ADP + DTDP in the cytosol. DTMP kinase (EC 2.7.4.12, 2.7.4.13, 2.7.4.9), encoded by k141_16_55.
- ATP + DTDP ⇌ ADP + DTTP in the cytosol. Nucleoside-diphosphate kinase (ATP:dTDP) (EC 2.7.4.6), encoded by k141_89_241 or k141_97_85.
- DTTP + H2O → DTMP + H+ + Diphosphate in the cytosol. Nucleoside triphosphate pyrophosphorylase (dttp) (EC 3.6.1.19, 3.6.1.9), encoded by k141_152_267 or k141_37_125 or k141_89_1.
- DTMP + H2O → Phosphate + Thymidine in the cytosol. 5'-nucleotidase (dTMP) (EC 3.1.3.35, 3.1.3.5, 3.1.3.89), encoded by k141_2_171 or k141_2_40 or k141_2_45 or k141_37_87 or k141_89_39 or k141_9_13.
- ATP + Thymidine → ADP + DTMP + H+ in the cytosol. Thymidine kinase (ATP:thymidine) (EC 2.7.1.145, 2.7.1.21), encoded by k141_164_59.
- DTDP + H+ + Phosphoenolpyruvate → DTTP + Pyruvate in the cytosol. RE2954, encoded by k141_4_43.
- ATP + DUMP ⇌ ADP + DUDP in the cytosol. Uridylate kinase (dUMP) (EC 2.7.4.13, 2.7.4.4, 2.7.4.9), encoded by k141_141_30 or k141_16_55 or k141_97_126.
- ATP + DUDP ⇌ ADP + DUTP in the cytosol. Nucleoside-diphosphate kinase (ATP:dUDP) (EC 2.7.4.6), encoded by k141_89_241 or k141_97_85.
- ATP + DCDP ⇌ ADP + DCTP in the cytosol. Nucleoside-diphosphate kinase (ATP:dCDP) (EC 2.7.4.6), encoded by k141_89_241 or k141_97_85.
- DCTP + H2O → DCMP + H+ + Diphosphate in the cytosol. Nucleoside triphosphate pyrophosphorylase (dctp) (EC 3.6.1.12, 3.6.1.65, 3.6.1.9), encoded by k141_37_125 or k141_4_140 or k141_89_1.
- ATP + DCMP ⇌ ADP + DCDP in the cytosol. Cytidylate kinase (dCMP) (EC 2.7.4.13, 2.7.4.14, 2.7.4.25), encoded by k141_97_126.
- DCMP + H2O → Deoxycytidine + Phosphate in the cytosol. 5'-nucleotidase (dCMP) (EC 3.1.3.5, 3.1.3.89), encoded by k141_2_171 or k141_2_40 or k141_37_87 or k141_89_39 or k141_9_13.
- Deoxycytidine + H2O + H+ → Deoxyuridine + Ammonium in the cytosol. Deoxycytidine deaminase (EC 3.5.4.5), encoded by k141_147_95.
- CTP + Flavodoxin (reduced) - obsolete → DCTP + Flavodoxin (oxidized) - obsolete + H2O in the cytosol. Ribonucleoside-triphosphate reductase (CTP) (flavodoxin), encoded by (k141_2_146 and k141_39_59) or (k141_2_146 and k141_51_107) or (k141_102_76 and k141_2_146 and k141_2_147 and k141_39_59) or (k141_102_76 and k141_2_146 and k141_2_147 and k141_51_107).
- CDP + Reduced thioredoxin → DCDP + H2O + Oxidized thioredoxin in the cytosol. Ribonucleoside-diphosphate reductase (CDP) (EC 1.17.4.1), encoded by k141_129_16 or k141_146_41 or (k141_117_24 and k141_147_184) or (k141_129_16 and k141_147_184) or (k141_146_41 and k141_147_184) or (k141_147_184 and k141_147_185) or (k141_37_21 and k141_37_22) or (k141_129_16 and k141_147_184 and k141_147_185) or (k141_146_41 and k141_147_184 and k141_147_185) or (k141_37_20 and k141_37_21 and k141_37_22).
- CDP + Glutaredoxin (reduced) → DCDP + Glutaredoxin (oxidized) + H2O in the cytosol. Ribonucleoside-diphosphate reductase (CDP) (glutaredoxin), encoded by k141_48_61 or (k141_16_88 and k141_37_21 and k141_37_22) or (k141_37_21 and k141_37_22 and k141_48_61) or (k141_37_21 and k141_37_22 and k141_65_17) or (k141_37_21 and k141_37_22 and k141_74_27).
- 2 GTP → Cyclic diguanosine monophosphate + 2 Diphosphate in the cytosol. Diguanylate cyclase, encoded by k141_147_9 or k141_149_8 or k141_19_15 or k141_29_19 or k141_36_48 or k141_48_144 or k141_48_164 or k141_48_171 or k141_48_172 or k141_4_107 or k141_4_114 or k141_4_115 or k141_96_56 or k141_96_8.
- GTP + 2 H2O → GMP + 2 H+ + 2 Phosphate in the cytosol. GTP diphosphohydrolase (EC 3.6.1.5), encoded by k141_65_54.
- GTP + H2O + H+ → Ammonium + XTP in the cytosol. GTP amine hydrolysis (spontaneous), spontaneous (no gene).
- H2O + XTP → H+ + Diphosphate + Xanthosine 5'-phosphate in the cytosol. Nucleoside triphosphate pyrophosphorylase (xtp) (EC 3.6.1.-, 3.6.1.66), encoded by k141_163_17 or k141_37_125.
- GTP → 3',5'-Cyclic GMP + Diphosphate in the cytosol. Guanylate cyclase (EC 4.6.1.1, 4.6.1.2), encoded by k141_14_18 or k141_17_4 or k141_96_56 or k141_96_8.
- 3',5'-Cyclic GMP + H2O → GMP + H+ in the cytosol. 3',5'-cyclic-nucleotide phosphodiesterase (EC 3.1.4.17, 3.1.4.35), encoded by k141_147_9 or k141_16_6 or k141_19_14 or k141_96_56.
- 5-Phosphoguanylyl(3->5)guanosine + H2O → 2 GMP + H+ in the cytosol. Linear diguanylate phosphodiesterase, encoded by k141_96_56.
- GDP + H2O → GMP + H+ + Phosphate in the cytosol. Nucleoside diphosphatase  GDP (EC 3.6.1.42, 3.6.1.5, 3.6.1.6), encoded by k141_16_18 or k141_65_21.
- H2O + UDP → H+ + Phosphate + UMP in the cytosol. Nucleoside diphosphatase  UDP (EC 3.1.3.2, 3.6.1.5, 3.6.1.6, 3.6.1.9), encoded by k141_65_21.
- ATP + GDP ⇌ ADP + GTP in the cytosol. Nucleoside-diphosphate kinase (ATP:GDP) (EC 2.7.4.6), encoded by k141_48_40 or k141_89_241 or k141_97_85.
- ATP + UDP ⇌ ADP + UTP in the cytosol. Nucleoside-diphosphate kinase (ATP:UDP) (EC 2.7.4.6), encoded by k141_89_241 or k141_97_85.
- H2O + UTP → H+ + Diphosphate + UMP in the cytosol. Nucleoside triphosphate pyrophosphorylase (utp) (EC 3.6.1.8, 3.6.1.9), encoded by k141_152_267 or k141_37_125.
- Reduced thioredoxin + UTP → DUTP + H2O + Oxidized thioredoxin in the cytosol. Ribonucleoside triphosphate reductase  UTP (EC 1.17.4.2), encoded by k141_129_16 or k141_2_146.
- Flavodoxin (reduced) - obsolete + UTP → DUTP + Flavodoxin (oxidized) - obsolete + H2O in the cytosol. Ribonucleoside-triphosphate reductase (UTP) (flavodoxin), encoded by (k141_2_146 and k141_39_59) or (k141_2_146 and k141_51_107) or (k141_102_76 and k141_2_146 and k141_2_147 and k141_39_59) or (k141_102_76 and k141_2_146 and k141_2_147 and k141_51_107).
- ATP + H+ + Nicotinate D-ribonucleotide ⇌ Deamino-NAD+ + Diphosphate in the cytosol. Nicotinate-nucleotide adenylyltransferase (EC 2.7.7.1, 2.7.7.18), encoded by k141_51_81.
- H2O + Xanthosine 5'-phosphate → Phosphate + Xanthosine in the periplasm. 5'-nucleotidase (XMP) (EC 3.1.3.5), encoded by k141_148_83 or k141_97_91.
- H2O + IMP → Inosine + Phosphate in the periplasm. 5'-nucleotidase (IMP) (EC 3.1.3.5, 3.1.3.99), encoded by k141_148_83 or k141_97_91.
- DIMP C10H12N4O7P + H2O → Deoxyinosine + Phosphate in the periplasm. 5'-nucleotidase (dIMP) (periplasm), encoded by k141_148_83 or k141_97_91.
- DUMP + H2O → Deoxyuridine + Phosphate in the periplasm. 5'-nucleotidase (dUMP) (EC 3.1.3.5, 3.1.3.89), encoded by k141_148_83 or k141_97_91.
- H2O + UMP → Phosphate + Uridine in the periplasm. 5'-nucleotidase (UMP) (EC 3.1.3.5), encoded by k141_148_83 or k141_149_10 or k141_97_91.
- DCMP + H2O → Deoxycytidine + Phosphate in the periplasm. 5'-nucleotidase (dCMP) (EC 3.1.3.5, 3.1.3.89), encoded by k141_148_83 or k141_97_91.
- CMP + H2O → Cytidine + Phosphate in the cytosol. 5'-nucleotidase (CMP) (EC 3.1.3.5, 3.1.3.91), encoded by k141_2_171 or k141_37_87 or k141_51_98 or k141_97_91 or k141_9_13.
- Cytidine + H2O + H+ → Ammonium + Uridine in the cytosol. Cytidine deaminase (EC 3.5.4.5), encoded by k141_147_95.
- ATP + Cytidine → ADP + CMP + H+ in the cytosol. ATP:cytidine 5'-phosphotransferase (EC 2.7.1.213, 2.7.1.48), encoded by k141_147_8.
- Cytidine + GTP → CMP + GDP + H+ in the cytosol. Cytidine kinase (GTP) (EC 2.7.1.213, 2.7.1.48), encoded by k141_147_8.
- CMP + H2O → Cytidine + Phosphate in the periplasm. 5'-nucleotidase (CMP) (EC 3.1.3.5, 3.1.3.91), encoded by k141_148_83 or k141_149_10 or k141_97_91.
- DTMP + H2O → Phosphate + Thymidine in the periplasm. 5'-nucleotidase (dTMP) (EC 3.1.3.35, 3.1.3.5, 3.1.3.89), encoded by k141_148_83 or k141_97_91.
- DAMP + H2O → Deoxyadenosine + Phosphate in the periplasm. 5'-nucleotidase (dAMP) (EC 3.1.3.5, 3.1.3.89), encoded by k141_148_83 or k141_97_91.
- AMP + H2O → Adenosine + Phosphate in the cytosol. 5'-nucleotidase (AMP) (EC 3.1.3.5), encoded by k141_165_56 or k141_2_171 or k141_2_40 or k141_37_87 or k141_51_98 or k141_97_91 or k141_9_13.
- Adenosine + H2O + H+ → Inosine + Ammonium in the cytosol. Adenosine deaminase (EC 3.5.4.4), encoded by k141_146_18 or k141_48_93.
- Adenosine + ATP → ADP + AMP + H+ in the cytosol. Adenosine kinase (EC 2.7.1.20, 2.7.1.74), encoded by k141_4_128 or k141_89_96 or k141_97_85.
- AMP + H2O → Adenosine + Phosphate in the periplasm. 5'-nucleotidase (AMP) (EC 3.1.3.5), encoded by k141_148_83 or k141_149_10 or k141_97_91.
- DGMP + H2O → Deoxyguanosine + Phosphate in the periplasm. 5'-nucleotidase (dGMP) (EC 3.1.3.5, 3.1.3.89), encoded by k141_148_83 or k141_97_91.
- GMP + H2O → Guanosine + Phosphate in the periplasm. 5'-nucleotidase (GMP) (EC 3.1.3.5), encoded by k141_148_83 or k141_149_10 or k141_97_91.
- GTP + H2O → GDP + H+ + Phosphate in the cytosol. Nucleoside-triphosphatase (GTP) (EC 3.6.1.15, 3.6.1.5, 3.6.5.1, 3.6.5.2, 3.6.5.3, 3.6.5.4, 3.6.5.5, 3.6.5.6), encoded by k141_147_126 or k141_156_3 or k141_165_2 or k141_2_211 or k141_2_220 or k141_2_76 or k141_37_70 or k141_39_79 or (k141_153_1 and k141_163_17 and k141_165_2).
- GTP + H2O → GDP + H+ + Phosphate in the periplasm. Nucleoside-triphosphatase (GTP) (periplasm) (EC 3.6.1.15, 3.6.1.5, 3.6.5.1, 3.6.5.2, 3.6.5.3, 3.6.5.4, 3.6.5.5, 3.6.5.6), encoded by k141_29_56.
- GTP + H2O → GMP + H+ + Diphosphate in the cytosol. Nucleoside triphosphate pyrophosphorylase (gtp) (EC 3.6.1.-, 3.6.1.8, 3.6.1.9), encoded by k141_37_125 or k141_44_40 or (k141_37_21 and k141_37_22).
- ATP + H2O → AMP + H+ + Diphosphate in the cytosol. Nucleoside triphosphate pyrophosphorylase (atp) (EC 3.6.1.8, 3.6.1.9), encoded by k141_37_125 or k141_97_121.
- GTP + H2O → Guanosine + Inorganic triphosphate in the cytosol. Nucleoside triphosphate tripolyhydrolase, encoded by k141_141_21.
- H+ + Phosphoenolpyruvate + UDP → Pyruvate + UTP in the cytosol. Pyruvate kinase(2) (EC 2.7.1.40), encoded by k141_48_40 or k141_4_43.
- GDP + H+ + Phosphoenolpyruvate → GTP + Pyruvate in the cytosol. Pyruvate kinase(3) (EC 2.7.1.40), encoded by k141_48_40 or k141_4_43.
- ADP + Reduced thioredoxin → DADP + H2O + Oxidized thioredoxin in the cytosol. Ribonucleoside-diphosphate reductase (ADP) (EC 1.17.4.1), encoded by k141_129_16 or k141_146_41 or (k141_117_24 and k141_147_184) or (k141_129_16 and k141_147_184) or (k141_146_41 and k141_147_184) or (k141_147_184 and k141_147_185) or (k141_37_21 and k141_37_22) or (k141_129_16 and k141_147_184 and k141_147_185) or (k141_146_41 and k141_147_184 and k141_147_185) or (k141_37_20 and k141_37_21 and k141_37_22).
- ATP + DAMP ⇌ ADP + DADP in the cytosol. Deoxyadenylate kinase (EC 2.7.4.11, 2.7.4.13, 2.7.4.3), encoded by k141_97_85.
- ATP + DADP ⇌ ADP + DATP in the cytosol. Nucleoside-diphosphate kinase (ATP:dADP) (EC 2.7.4.6), encoded by k141_89_241 or k141_97_85.
- DATP + H2O + H+ → DITP(4-) + Ammonium in the cytosol. DATP amine hydrolysis (spontaneous), spontaneous (no gene).
- DITP(4-) + H2O → DIDP; 2'-deoxyinosine-5'-diphosphate(3-) + H+ + Phosphate in the cytosol. Nucleoside-triphosphatase (dITP), encoded by k141_163_17 or k141_44_143.
- DITP(4-) + H2O → DIMP C10H12N4O7P + H+ + Diphosphate in the cytosol. Nucleoside triphosphate pyrophosphorylase (ditp) (EC 3.6.1.-, 3.6.1.66), encoded by k141_163_17 or k141_37_125.
- DIMP C10H12N4O7P + H2O → Deoxyinosine + Phosphate in the cytosol. 5'-nucleotidase (dIMP), encoded by k141_165_56 or k141_2_40 or k141_37_87 or k141_89_39.
- DATP + H2O → DAMP + H+ + Diphosphate in the cytosol. Nucleoside triphosphate pyrophosphorylase (datp) (EC 3.6.1.19, 3.6.1.9), encoded by k141_37_125 or k141_4_32.
- DAMP + H2O → Deoxyadenosine + Phosphate in the cytosol. 5'-nucleotidase (dAMP) (EC 3.1.3.5, 3.1.3.89), encoded by k141_2_171 or k141_2_40 or k141_37_87 or k141_89_39 or k141_9_13.
- Deoxyadenosine + H2O + H+ → Deoxyinosine + Ammonium in the cytosol. Deoxyadenosine deaminase (EC 3.5.4.4), encoded by k141_146_18 or k141_48_93.
- ADP + Glutaredoxin (reduced) → DADP + Glutaredoxin (oxidized) + H2O in the cytosol. Ribonucleoside-diphosphate reductase (ADP) (glutaredoxin), encoded by k141_48_61 or (k141_16_88 and k141_37_21 and k141_37_22) or (k141_37_21 and k141_37_22 and k141_48_61) or (k141_37_21 and k141_37_22 and k141_65_17) or (k141_37_21 and k141_37_22 and k141_74_27).
- GDP + Reduced thioredoxin → DGDP + H2O + Oxidized thioredoxin in the cytosol. Ribonucleoside-diphosphate reductase (GDP) (EC 1.17.4.1), encoded by k141_129_16 or k141_146_41 or (k141_117_24 and k141_147_184) or (k141_129_16 and k141_147_184) or (k141_146_41 and k141_147_184) or (k141_147_184 and k141_147_185) or (k141_37_21 and k141_37_22) or (k141_129_16 and k141_147_184 and k141_147_185) or (k141_146_41 and k141_147_184 and k141_147_185) or (k141_37_20 and k141_37_21 and k141_37_22).
- ATP + DGMP ⇌ ADP + DGDP in the cytosol. Deoxyguanylate kinase (dGMP:ATP) (EC 2.7.4.12, 2.7.4.13, 2.7.4.8), encoded by k141_65_52.
- ATP + DGDP ⇌ ADP + DGTP in the cytosol. Nucleoside-diphosphate kinase (ATP:dGDP) (EC 2.7.4.6), encoded by k141_89_241 or k141_97_85.
- DGTP + H2O → DGMP + H+ + Diphosphate in the cytosol. Nucleoside triphosphate pyrophosphorylase (dgtp) (EC 3.6.1.-, 3.6.1.19, 3.6.1.9), encoded by k141_37_125 or k141_44_40.
- DGMP + H2O → Deoxyguanosine + Phosphate in the cytosol. 5'-nucleotidase (dGMP) (EC 3.1.3.5, 3.1.3.89), encoded by k141_165_56 or k141_2_171 or k141_2_40 or k141_37_87 or k141_89_39 or k141_9_13.
- DGTP + H2O → Deoxyguanosine + Inorganic triphosphate in the cytosol. Nucleoside triphosphate tripolyhydrolase (EC 3.1.5.1), encoded by k141_141_21.
- GDP + Glutaredoxin (reduced) → DGDP + Glutaredoxin (oxidized) + H2O in the cytosol. Ribonucleoside-diphosphate reductase (GDP) (glutaredoxin), encoded by k141_48_61 or (k141_16_88 and k141_37_21 and k141_37_22) or (k141_37_21 and k141_37_22 and k141_48_61) or (k141_37_21 and k141_37_22 and k141_65_17) or (k141_37_21 and k141_37_22 and k141_74_27).
- Reduced thioredoxin + UDP → DUDP + H2O + Oxidized thioredoxin in the cytosol. Ribonucleoside-diphosphate reductase (UDP) (EC 1.17.4.1), encoded by k141_129_16 or k141_146_41 or k141_37_125 or (k141_117_24 and k141_147_184) or (k141_129_16 and k141_147_184) or (k141_146_41 and k141_147_184) or (k141_147_184 and k141_147_185) or (k141_37_21 and k141_37_22) or (k141_129_16 and k141_147_184 and k141_147_185) or (k141_146_41 and k141_147_184 and k141_147_185) or (k141_37_20 and k141_37_21 and k141_37_22).
- Glutaredoxin (reduced) + UDP → DUDP + Glutaredoxin (oxidized) + H2O in the cytosol. Ribonucleoside-diphosphate reductase (UDP) (glutaredoxin), encoded by k141_48_61 or (k141_16_88 and k141_37_21 and k141_37_22) or (k141_37_21 and k141_37_22 and k141_48_61) or (k141_37_21 and k141_37_22 and k141_65_17) or (k141_37_21 and k141_37_22 and k141_74_27).
- ATP + Reduced thioredoxin → DATP + H2O + Oxidized thioredoxin in the cytosol. Ribonucleoside triphosphate reductase  ATP (EC 1.17.4.2), encoded by k141_129_16 or k141_2_146.
- ATP + Flavodoxin (reduced) - obsolete → DATP + Flavodoxin (oxidized) - obsolete + H2O in the cytosol. Ribonucleoside-triphosphate reductase (ATP) (flavodoxin), encoded by (k141_2_146 and k141_39_59) or (k141_2_146 and k141_51_107) or (k141_102_76 and k141_2_146 and k141_2_147 and k141_39_59) or (k141_102_76 and k141_2_146 and k141_2_147 and k141_51_107).
- GTP + Reduced thioredoxin → DGTP + H2O + Oxidized thioredoxin in the cytosol. Ribonucleoside triphosphate reductase  GTP (EC 1.17.4.2), encoded by k141_129_16 or k141_2_146.
- Flavodoxin (reduced) - obsolete + GTP → DGTP + Flavodoxin (oxidized) - obsolete + H2O in the cytosol. Ribonucleoside-triphosphate reductase (GTP) (flavodoxin), encoded by (k141_2_146 and k141_39_59) or (k141_2_146 and k141_51_107) or (k141_102_76 and k141_2_146 and k141_2_147 and k141_39_59) or (k141_102_76 and k141_2_146 and k141_2_147 and k141_51_107).